29394.0 (lanl/friendlyNets): Citrate cycle (TCA cycle)
Organism: Dolosigranulum pigrum
3 reactions and 2 genes.
The model file names no subsystems; reactions are grouped by the subsystem or pathway that their identifiers have in BiGG, VMH, KEGG or MetaCyc, so a group may be only a fragment of its pathway.

1. Pyruvate:carbon-dioxide ligase (ADP-forming), EC 6.4.1.1
   ATP + Pyruvate + H2CO3 => Oxaloacetate + ADP + Phosphate + H+  (cytosol)
   Genes: WP_112787865.1

2. (S)-malate hydro-lyase (fumarate-forming), EC 4.2.1.2
   L-Malate <=> H2O + Fumarate  (cytosol)
   Genes: WP_112788496.1

3. Succinate:CoA ligase (IDP-forming), EC 6.2.1.4
   CoA + Succinate + ITP => Phosphate + Succinyl-CoA + IDP  (cytosol)